Lactobacillus acidophilus La-14 (Tjmoutinho/Lactobacillus): Porphyrin and chlorophyll metabolism
Organism: Lactobacillus acidophilus
15 reactions and 1 gene.
The model file names no subsystems; reactions are grouped by the subsystem or pathway that their identifiers have in BiGG, VMH, KEGG or MetaCyc, so a group may be only a fragment of its pathway.

1. L-Glutamate:tRNA(Glu) ligase (AMP-forming), EC 6.1.1.17, 6.1.1.24
   ATP + L-Glutamate + tRNA-Glu → PPi + AMP + H+ + L-Glutamyl-tRNA-Glu  (cytosol)
   Genes: 1314884_._3_._peg_._334

2. Nicotinate-nucleotide:dimethylbenzimidazole phospho-D-ribosyltransferase, EC 2.4.2.21
   Nicotinate ribonucleotide + Dimethylbenzimidazole → H+ + Niacin + alpha-Ribazole 5'-phosphate  (cytosol)

3. alpha-ribazole 5-phosphate phosphatase, EC 3.1.3.73
   H2O + alpha-Ribazole 5'-phosphate → Phosphate + alpha-Ribazole  (cytosol)

4. Adenosylcobalamin 5'-phosphate synthase, EC 2.7.8.26
   alpha-Ribazole + Adenosylcobinamide-GDP → H+ + GMP + Calomide  (cytosol)

5. protoheme ferro-lyase (protoporphyrin-forming), EC 4.99.1.1
   Heme + 2 H+ → Protoporphyrin + Fe2+  (cytosol)

6. Protoporphyrinogen-IX:oxygen oxidoreductase, EC 1.3.3.4
   6 H2O + 2 Protoporphyrin → 3 O2 + 2 ProtoporphyrinogenIX  (cytosol)

7. Coproporphyrinogen:oxygen oxidoreductase(decarboxylating), EC 1.3.3.3
   2 H2O + 2 CO2 + ProtoporphyrinogenIX → O2 + 2 H+ + CoproporphyrinogenIII  (cytosol)

8. Uroporphyrinogen-III carboxy-lyase, EC 4.1.1.37
   4 CO2 + CoproporphyrinogenIII → 4 H+ + UroporphyrinogenIII  (cytosol)

9. S-Adenosyl-L-methionine:uroporphyrin-III C-methyltransferase, EC 2.1.1.107
   2 S-Adenosyl-L-methionine + UroporphyrinogenIII → 2 S-Adenosyl-homocysteine + H+ + Precorrin 2  (cytosol)

10. S-Adenosyl-L-methionine:uroporphyrin-III C-methyltransferase, EC 1.3.1.76
   NAD + Precorrin 2 → NADH + 2 H+ + Sirohydrochlorin  (cytosol)

11. S-Adenosyl-L-methionine:uroporphyrin-III C-methyltransferase, EC 4.99.1.4
   Sirohydrochlorin + Fe2+ → 2 H+ + Siroheme  (cytosol)

12. Fe(II):oxygen oxidoreductase, EC 1.16.3.1
   2 H2O + 4 fe3 → O2 + 4 H+ + 4 Fe2+  (cytosol)

13. ATP:cobinamide Cobeta-adenosyltransferase, EC 2.5.1.17
   ATP + H+ + Cobinamide → Triphosphate + Adenosyl cobinamide  (cytosol)

14. Adenosyl cobinamide kinase, EC 2.7.1.156
   ATP + Adenosyl cobinamide → ADP + H+ + Adenosyl cobinamide phosphate  (cytosol)

15. Adenosyl cobinamide phosphate guanyltransferase, EC 2.7.7.62
   GTP + Adenosyl cobinamide phosphate → PPi + H+ + Adenosylcobinamide-GDP  (cytosol)